Lipopolysaccharide Biosynthesis   Recycling in an organism or community that the file does not name
Subsystem of 127 (SBRG/bigg_models), a genome-scale metabolic model of an organism or community that the file does not name. It holds 6 reactions and 3 genes.

1. Glucosyltransferase I LPS R1 core synthesis (GLCR1TRB1)
   UDPglucose + R1 glucosyl inner core oligosaccharide lipid A with laurate => H+ + UDP + R1 glucosyl glucosyl inner core oligosaccharide lipid A with laurate  (cytosol)
   Genes: ECBD_0103

2. Galactosyltransferase II  LPS R1 core synthesis (GALR1TRB2)
   UDPgalactose + R1 galactosyl glucosyl glucosyl glucosyl inner core oligosaccharide lipid A with laurate => H+ + UDP + core oligosaccharide lipid A with laurate  (cytosol)
   Genes: ECBD_0102

3. LPS heptose kinase II  LPS core synthesis (HEPKB2)
   heptosyl phospho heptosyl heptosyl kdo2 lipidA with laurate + ATP => R1 inner core oligosaccharide lipid A E coli with laurate + H+ + ADP  (cytosol)
   Genes: ECBD_0101

4. LPS heptose kinase II  LPS core synthesis (HEPKA2)
   heptosyl phospho heptosyl heptosyl kdo2 lipidA + ATP => H+ + R1 inner core oligosaccharide lipid A E coli + ADP  (cytosol)
   Genes: ECBD_0101

5. Glucosyltransferase I LPS R1 core synthesis (GLCR1TRA1)
   R1 glucosyl inner core oligosaccharide lipid A + UDPglucose => R1 glucosyl glucosyl inner core oligosaccharide lipid A + UDP + H+  (cytosol)
   Genes: ECBD_0103

6. Galactosyltransferase II  LPS R1 core synthesis (GALR1TRA2)
   R1 galactosyl glucosyl glucosyl glucosyl inner core oligosaccharide lipid A + UDPgalactose => H+ + core oligosaccharide lipid A + UDP  (cytosol)
   Genes: ECBD_0102

Genes: ECBD_0103, ECBD_0102, ECBD_0101